AGORA2 Escherichia coli KTE215: Glyoxylate and dicarboxylate metabolism
Organism: Escherichia coli KTE215
20 reactions and 40 genes.

1. 2-Hydroxy-3-oxoadipate glyoxylate-lyase (carboxylating) (2H3OGL)
   2-Hydroxy-3-oxoadipate + Carbon dioxide <-> 2-Oxoglutarate + glyoxylate + proton  (cytosol)
   Genes: A175_RS10920

2. glyoxalate carboligase (GLXCL), EC 4.1.1.47
   2 glyoxylate + proton -> 2-Hydroxy-3-oxopropanoate + Carbon dioxide  (cytosol)
   Genes: A175_RS19885 or WP_001350201.1

3. hydroxypyruvate isomerase (HPYRI), EC 5.3.1.22
   3-hydroxypyruvate <-> 2-Hydroxy-3-oxopropanoate  (cytosol)
   Genes: WP_000943568.1 or A175_RS19880 or A175_RS08750

4. tartronate semialdehyde reductase irreversible (TRSAR)
   2-Hydroxy-3-oxopropanoate + proton + Nicotinamide adenine dinucleotide - reduced -> D-glycerate + Nicotinamide adenine dinucleotide  (cytosol)
   Genes: (A175_RS19875 or A175_RS06230 or WP_000765828.1 or WP_001350452.1) or (WP_001350452.1 or WP_000765828.1 or A175_RS19875 or A175_RS06230)

5. Glycerate Kinase (GLYCK2), EC 2.7.1.165, 2.7.1.31
   ATP + D-glycerate -> D-Glycerate 2-phosphate + ADP + proton  (cytosol)
   Genes: A175_RS10255 or A175_RS14375 or WP_001350223.1

6. tartronate semialdehyde reductase, NADP (TRSARry), EC 1.1.1.60
   2-Hydroxy-3-oxopropanoate + proton + Nicotinamide adenine dinucleotide phosphate - reduced <-> D-glycerate + Nicotinamide adenine dinucleotide phosphate  (cytosol)
   Genes: (WP_001350452.1 or WP_000765828.1 or A175_RS19875 or A175_RS06230) or (WP_001350452.1 or WP_000765828.1 or A175_RS06230 or A175_RS19875)

7. Glyoxylate Oxidase (GLXO1)
   glyoxylate + Water + Nicotinamide adenine dinucleotide -> 2 proton + Nicotinamide adenine dinucleotide - reduced + oxalate(2-)  (cytosol)
   Genes: WP_001075697.1 or WP_000115980.1 or WP_000153502.1 or WP_000183974.1

8. Glyoxylate synthase, reversible (GLXS), EC 2.3.3.9
   Coenzyme A + proton + L-malate <-> Acetyl-CoA + glyoxylate + Water  (cytosol)
   Genes: 1181761.3.3406_45.peg or 1181761.3.4499_44.peg

9. Formate Dehydrogenase (FDH), EC 1.2.1.2
   Formate + Nicotinamide adenine dinucleotide -> Carbon dioxide + Nicotinamide adenine dinucleotide - reduced  (cytosol)
   Genes: A175_RS15005 or (A175_RS15015 or A175_RS15020) or A175_RS15010 or A175_RS14910 or (A175_RS02370 or A175_RS02365) or A175_RS02380 or A175_RS02375 or A175_RS02360

10. Glycolaldehyde dehydrogenase (GCALDDr), EC 1.2.1.21
   glycolaldehyde + Water + Nicotinamide adenine dinucleotide <-> glycolate + 2 proton + Nicotinamide adenine dinucleotide - reduced  (cytosol)
   Genes: A175_RS15280

11. Glycolate oxidase (GLYCTO1), EC 1.1.3.15
   glycolate + O2 -> glyoxylate + Hydrogen peroxide  (cytosol)
   Genes: A175_RS06990 and unknown gene

12. Glycolate oxidase (GLYCTO2), EC 1.1.3.15
   glycolate + Ubiquinone-8 -> glyoxylate + Ubiquinol-8  (cytosol)
   Genes: A175_RS06995 and A175_RS07000 and A175_RS06990

13. Glycolate oxidase (GLYCTO3), EC 1.1.3.15
   glycolate + Menaquinone 8 -> glyoxylate + Menaquinol 8  (cytosol)
   Genes: A175_RS06995 and A175_RS07000 and A175_RS06990

14. Glycolate oxidase (GLYCTO4), EC 1.1.3.15
   2-Demethylmenaquinone 8 + glycolate -> 2-Demethylmenaquinol 8 + glyoxylate  (cytosol)
   Genes: A175_RS06995 and A175_RS06990 and A175_RS07000

15. lacaldehyde reductase (S-propane-1,2-diol forming) (LCARS), EC 1.1.1.77
   proton + (S)-lactaldehyde + Nicotinamide adenine dinucleotide - reduced <-> (S)-propane-1,2-diol + Nicotinamide adenine dinucleotide  (cytosol)
   Genes: (WP_001350150.1 or A175_RS08455) or (WP_001350150.1 or A175_RS08455)

16. Phosphoglycolate Phosphatase (PGLYCP), EC 3.1.3.18
   2-phosphonatoglycolate(3-) + Water -> glycolate + hydrogenphosphate  (cytosol)
   Genes: WP_001031712.1 or A175_RS04995

17. (R,R)-tartrate carboxy-lyase (D-glycerate-forming), irreversible (TARCGLYLi)
   proton + L-tartrate -> Carbon dioxide + D-glycerate  (cytosol)
   Genes: A175_RS0123805 and A175_RS0123805

18. L(+)-tartrate dehydratase (TARTD), EC 4.2.1.32
   L-tartrate -> Water + Oxaloacetate  (cytosol)
   Genes: A175_RS06500 or A175_RS06505

19. tartrate dehydrogenase (TARTRDH), EC 1.1.1.93
   Nicotinamide adenine dinucleotide + L-tartrate <-> proton + Nicotinamide adenine dinucleotide - reduced + Oxaloglycolate  (cytosol)
   Genes: (A175_RS0123805 and A175_RS0123805) or A175_RS0123805

20. meso-Tartaric acid:NAD+ oxidoreductase (TARTRDH2), EC 1.1.1.93
   Nicotinamide adenine dinucleotide + meso-Tartrate <-> proton + Nicotinamide adenine dinucleotide - reduced + Oxaloglycolate  (cytosol)
   Genes: (A175_RS0123805 and A175_RS0123805) or A175_RS0123805

Genes: A175_RS10920, A175_RS15005, A175_RS15015, A175_RS15020, A175_RS15010, A175_RS14910, A175_RS02370, A175_RS02365, A175_RS02380, A175_RS02375, A175_RS02360, A175_RS15280, A175_RS19885, WP_001350201.1, WP_001075697.1, WP_000115980.1, WP_000153502.1, WP_000183974.1, 1181761.3.3406_45.peg, 1181761.3.4499_44.peg, A175_RS10255, A175_RS14375, WP_001350223.1, A175_RS06990, A175_RS06995, A175_RS07000, WP_000943568.1, A175_RS19880, A175_RS08750, WP_001350150.1, A175_RS08455, WP_001031712.1, A175_RS04995, A175_RS0123805, A175_RS06500, A175_RS06505, A175_RS19875, A175_RS06230, WP_000765828.1, WP_001350452.1